# Glutathione metabolism - Microbacterium sp. PAMC21962
KEGG pathway micp00480
Organism: Microbacterium sp. PAMC21962 (Prokaryotes > Bacteria > Actinomycetota > Microbacterium)
Projected from a reference pathway through KEGG orthologs, so not all of it need apply to this organism.
Only part of this genome's gene assignments is listed here.
Class: Metabolism > Metabolism of other amino acids

[Reactions]
* NADP+ => NADPH. 6-Phospho-D-gluconate + NADP+ <=> D-Ribulose 5-phosphate + CO2 + NADPH + H+ (R01528, EC 1.1.1.44). Catalysed by 6-phosphogluconate dehydrogenase: gndA (KY498_05320).
